Pathway: Metabolic pathways - Cupriavidus sp. USMAHM13 (part 10 of 11)
KEGG pathway ccup01100
Organism: Cupriavidus sp. USMAHM13 (Prokaryotes > Bacteria > Betaproteobacteria > Cupriavidus)
Derived from the reference map by orthology, which does not show that the pathway is active here.

[Further reactions]
  Toluene <=> o-Cresol. Toluene + Oxygen + NADH + H+ <=> o-Cresol + NAD+ + H2O (R03560, EC 1.14.13.243). Catalysed by phenol/toluene 2-monooxygenase (NADH) P3/A3: BKK81_27060; phenol/toluene 2-monooxygenase (NADH) P1/A1: BKK81_27050; phenol/toluene 2-monooxygenase (NADH) P2/A2: BKK81_27055; phenol/toluene 2-monooxygenase (NADH) P4/A4: BKK81_27065; phenol/toluene 2-monooxygenase (NADH) P5/A5: BKK81_27070; phenol/toluene 2-monooxygenase (NADH) P0/A0: BKK81_27045.
  o-Cresol <=> 2,3-Dihydroxytoluene. o-Cresol + Oxygen + NADH + H+ <=> 2,3-Dihydroxytoluene + NAD+ + H2O (R03608, EC 1.14.13.243). Catalysed by phenol/toluene 2-monooxygenase (NADH) P3/A3: BKK81_27060; phenol/toluene 2-monooxygenase (NADH) P1/A1: BKK81_27050; phenol/toluene 2-monooxygenase (NADH) P2/A2: BKK81_27055; phenol/toluene 2-monooxygenase (NADH) P4/A4: BKK81_27065; phenol/toluene 2-monooxygenase (NADH) P5/A5: BKK81_27070; phenol/toluene 2-monooxygenase (NADH) P0/A0: BKK81_27045.
  Toluene <=> 4-Cresol. Toluene + NADH + H+ + Oxygen <=> 4-Cresol + NAD+ + H2O (R05666, EC 1.14.13.236). Catalysed by toluene monooxygenase electron transfer component: BKK81_02070.
  7,8-Diaminononanoate <=> 8-Amino-7-(carboxyamino)nonanoate. 7,8-Diaminononanoate + CO2 <=> 8-Amino-7-(carboxyamino)nonanoate (R12933, EC 6.3.3.3). Catalysed by dethiobiotin synthetase: BKK81_03270.
  3-Hydroxypimeloyl-CoA <=> 3-Oxopimeloyl-CoA. 3-Hydroxypimeloyl-CoA + NAD+ <=> 3-Oxopimeloyl-CoA + NADH + H+ (R05305, EC 1.1.1.35). Catalysed by 3-hydroxyacyl-CoA dehydrogenase: BKK81_04670, BKK81_08350, BKK81_11225, BKK81_26110, BKK81_29840, BKK81_30835.
  3-Oxopimeloyl-CoA <=> Glutaryl-CoA. 3-Oxopimeloyl-CoA + CoA <=> Glutaryl-CoA + Acetyl-CoA (R05586, EC 2.3.1.16). Catalysed by acetyl-CoA acyltransferase: BKK81_18560, BKK81_26115, BKK81_30830, BKK81_04675, BKK81_08025.
  Biotin <=> Biotinyl-5'-AMP. ATP + Biotin <=> Diphosphate + Biotinyl-5'-AMP (R01074, EC 6.3.4.15). Catalysed by BirA family transcriptional regulator, biotin operon repressor / biotin---[acetyl-CoA-carboxylase] ligase: BKK81_03045.
  Biotinyl-5'-AMP <=> Holo-[carboxylase]. Biotinyl-5'-AMP + Apo-[carboxylase] <=> AMP + Holo-[carboxylase] (R05145, EC 6.3.4.15). Catalysed by BirA family transcriptional regulator, biotin operon repressor / biotin---[acetyl-CoA-carboxylase] ligase: BKK81_03045.
  (S)-Allantoin <=> (R)(-)-Allantoin (R03925, EC 5.1.99.3). Catalysed by allantoin racemase: BKK81_02750.
  Allantoate <=> (S)-Ureidoglycine. Allantoate + H2O <=> (S)-Ureidoglycine + Ammonia + CO2 (R02423, EC 3.5.3.9). Catalysed by allantoate deiminase: BKK81_00985, BKK81_11635.
  (S)-Ureidoglycolate <=> Urea. (S)-Ureidoglycolate <=> Glyoxylate + Urea (R00776, EC 4.3.2.3). Catalysed by ureidoglycolate lyase: BKK81_21945.
  Urea <=> HCO3-. Urea + 2 H2O <=> HCO3- + 2 Ammonia (R13420, EC 3.5.1.5). Catalysed by urease subunit alpha: BKK81_08160; urease subunit beta: BKK81_08155; urease subunit gamma: BKK81_08145.
  HCO3- <=> CO2. HCO3- + H+ <=> CO2 + H2O (R10092, EC 4.2.1.1). Catalysed by carbonic anhydrase: BKK81_03220, BKK81_24805.
  alpha-Maltose 1-phosphate <=> Amylose. alpha-Maltose 1-phosphate + Amylose(n) <=> Orthophosphate + Amylose(n+2) (R09994, EC 2.4.99.16). Catalysed by starch synthase (maltosyl-transferring): BKK81_26055.
  Starch <=> Dextrin. Starch <=> Dextrin + Maltose (R02112, EC 3.2.1.1). Catalysed by maltose alpha-D-glucosyltransferase / alpha-amylase: BKK81_26050.
  Maltodextrin <=> Maltose. Maltodextrin + H2O <=> Maltose (R11262, EC 3.2.1.1). Catalysed by maltose alpha-D-glucosyltransferase / alpha-amylase: BKK81_26050.
  Maltose <=> alpha,alpha-Trehalose (R01557, EC 5.4.99.16). Catalysed by maltose alpha-D-glucosyltransferase / alpha-amylase: BKK81_26050.
  Maltose <=> D-Glucose. Amylose + n D-Glucose <=> n Maltose (R05196, EC 2.4.1.25). Catalysed by 4-alpha-glucanotransferase: BKK81_26035.
  S-Adenosyl-L-homocysteine <=> S-Inosyl-L-homocysteine. S-Adenosyl-L-homocysteine + H2O <=> S-Inosyl-L-homocysteine + Ammonia (R00193, EC 3.5.4.28). Catalysed by 5-methylthioadenosine/S-adenosylhomocysteine deaminase: BKK81_19980.
  Tetrahydrobiopterin <=> 4a-Hydroxytetrahydrobiopterin. L-Phenylalanine + Tetrahydrobiopterin + Oxygen <=> L-Tyrosine + 4a-Hydroxytetrahydrobiopterin (R07211, EC 1.14.16.1). Catalysed by phenylalanine-4-hydroxylase: BKK81_01475.
  4a-Hydroxytetrahydrobiopterin <=> Dihydrobiopterin. 4a-Hydroxytetrahydrobiopterin <=> Dihydrobiopterin + H2O (R04734, EC 4.2.1.96). Catalysed by 4a-hydroxytetrahydrobiopterin dehydratase: BKK81_01480.
  Tetrahydrobiopterin <=> 7,8-Dihydrobiopterin. Tetrahydrobiopterin + NADP+ <=> 7,8-Dihydrobiopterin + NADPH + H+ (R11765, EC 1.5.1.3). Catalysed by dihydrofolate reductase: BKK81_15205.
  O-Acetyl-L-serine <=> S-Sulfo-L-cysteine. O-Acetyl-L-serine + Thiosulfate <=> S-Sulfo-L-cysteine + Acetate (R03132, EC 2.5.1.144). Catalysed by S-sulfo-L-cysteine synthase (O-acetyl-L-serine-dependent): BKK81_07125.
  Naringenin <=> Naringenin 7-O-beta-D-glucoside. Naringenin 7-O-beta-D-glucoside + H2O <=> Naringenin + beta-D-Glucose (R13081, EC 3.2.1.21). Catalysed by beta-glucosidase: BKK81_22805, BKK81_23045.
  (S)-4-Hydroxymandelonitrile <=> Dhurrin. Dhurrin + H2O <=> (S)-4-Hydroxymandelonitrile + beta-D-Glucose (R10035, EC 3.2.1.21). Catalysed by beta-glucosidase: BKK81_22805, BKK81_23045.
  Galactosylceramide <=> Sulfatide. Sulfatide + H2O <=> Galactosylceramide + Sulfate (R04856, EC 3.1.6.8). Catalysed by arylsulfatase A: BKK81_12025.
  Reduced FMN <=> FMN. Reduced FMN + NADP+ <=> FMN + NADPH + H+ (R05706, EC 1.5.1.38). Catalysed by FMN reductase: BKK81_10570, BKK81_11805, BKK81_29130.
  Reduced FMN <=> Dimethylbenzimidazole. Reduced FMN + Oxygen <=> Dimethylbenzimidazole + D-Erythrose 4-phosphate + H2O (R09083, EC 1.13.11.79). Catalysed by 5,6-dimethylbenzimidazole synthase: BKK81_21225.
  Reduced FMN <=> Prenylated FMNH2. Dimethylallyl phosphate + Reduced FMN <=> Prenylated FMNH2 + Orthophosphate (R11225, EC 2.5.1.129). Catalysed by flavin prenyltransferase: BKK81_18230.
  2-Hydroxyhepta-2,4-dienedioate <=> 2,4-Dihydroxyhept-2-enedioate. 2-Hydroxyhepta-2,4-dienedioate + H2O <=> 2,4-Dihydroxyhept-2-enedioate (R06897, EC 4.2.1.-). Catalysed by 2-oxo-hept-3-ene-1,7-dioate hydratase: BKK81_27595.
  2-Oxohept-3-enedioate <=> 2,4-Dihydroxyhept-2-enedioate. 2-Oxohept-3-enedioate + H2O <=> 2,4-Dihydroxyhept-2-enedioate (R04132, EC 4.2.1.-). Catalysed by 2-oxo-hept-3-ene-1,7-dioate hydratase: BKK81_27595.
  Methylamine <=> Formaldehyde. Methylamine + H2O + 2 Amicyanin <=> Formaldehyde + Ammonia + 2 Reduced amicyanin + 2 H+ (R00606, EC 1.4.9.1). Catalysed by methylamine dehydrogenase light chain: BKK81_28180; methylamine dehydrogenase heavy chain: BKK81_28195.
  S-(Hydroxymethyl)glutathione <=> S-Formylglutathione. S-(Hydroxymethyl)glutathione + NAD+ <=> S-Formylglutathione + NADH + H+ (R06983, EC 1.1.1.284). Catalysed by S-(hydroxymethyl)glutathione dehydrogenase / alcohol dehydrogenase: BKK81_23435, BKK81_30895, BKK81_32790.
  S-Formylglutathione <=> Formate. S-Formylglutathione + H2O <=> Formate + Glutathione (R00527, EC 3.1.2.12). Catalysed by S-formylglutathione hydrolase: BKK81_30900.
  Molybdoenzyme molybdenum cofactor <=> Guanylyl molybdenum cofactor. Molybdoenzyme molybdenum cofactor + GTP <=> Guanylyl molybdenum cofactor + Diphosphate (R11581, EC 2.7.7.77). Catalysed by molybdenum cofactor guanylyltransferase: BKK81_14720.
  Molybdoenzyme molybdenum cofactor <=> Cytidylyl molybdenum cofactor. Molybdoenzyme molybdenum cofactor + CTP <=> Cytidylyl molybdenum cofactor + Diphosphate (R11582, EC 2.7.7.76). Catalysed by molybdenum cofactor cytidylyltransferase: BKK81_04530.
  5-Oxoproline <=> L-Glutamate. ATP + 5-Oxoproline + 2 H2O <=> ADP + Orthophosphate + L-Glutamate (R00251, EC 3.5.2.9). Catalysed by 5-oxoprolinase (ATP-hydrolysing) subunit A: BKK81_03000; 5-oxoprolinase (ATP-hydrolysing) subunit B: BKK81_02990; 5-oxoprolinase (ATP-hydrolysing) subunit C: BKK81_02995.
  Propanoate <=> Propanoyl-CoA. ATP + Propanoate + CoA <=> ADP + Orthophosphate + Propanoyl-CoA (R00920, EC 6.2.1.13). Catalysed by acetate---CoA ligase (ADP-forming): BKK81_05910, BKK81_18540, BKK81_19270, BKK81_22870, BKK81_29795.
  Propanoate <=> Propanoyl-CoA. ATP + Propanoate + CoA <=> AMP + Diphosphate + Propanoyl-CoA (R00925, EC 6.2.1.1, 6.2.1.17). Catalysed by acetyl-CoA synthetase: BKK81_08790, BKK81_14455, BKK81_19195, BKK81_31020, BKK81_33765; propionyl-CoA synthetase: BKK81_14260.
  Propanoate <=> Propanoyl-CoA. Acetyl-CoA + Propanoate <=> Acetate + Propanoyl-CoA (R00928, EC 2.8.3.1). Catalysed by propionate CoA-transferase: BKK81_15290, BKK81_25525.
  Propanoate <=> Propanoyl phosphate. ATP + Propanoate <=> ADP + Propanoyl phosphate (R01353, EC 2.7.2.1). Catalysed by acetate kinase: BKK81_05825.
  D-Tagatose 6-phosphate <=> D-Tagatose 1,6-bisphosphate. D-Tagatose 6-phosphate + ATP <=> D-Tagatose 1,6-bisphosphate + ADP (R03236, EC 2.7.1.11). Catalysed by 6-phosphofructokinase 2: BKK81_32850.
  D-Tagatose 6-phosphate <=> D-Tagatose 1,6-bisphosphate. CTP + D-Tagatose 6-phosphate <=> CDP + D-Tagatose 1,6-bisphosphate (R03237, EC 2.7.1.11). Catalysed by 6-phosphofructokinase 2: BKK81_32850.
  D-Tagatose 6-phosphate <=> D-Tagatose 1,6-bisphosphate. UTP + D-Tagatose 6-phosphate <=> UDP + D-Tagatose 1,6-bisphosphate (R03238, EC 2.7.1.11). Catalysed by 6-phosphofructokinase 2: BKK81_32850.
  D-Tagatose 6-phosphate <=> D-Tagatose 1,6-bisphosphate. ITP + D-Tagatose 6-phosphate <=> IDP + D-Tagatose 1,6-bisphosphate (R03239, EC 2.7.1.11). Catalysed by 6-phosphofructokinase 2: BKK81_32850.
  myo-Inositol 4-phosphate <=> myo-Inositol. myo-Inositol 4-phosphate + H2O <=> myo-Inositol + Orthophosphate (R01186, EC 3.1.3.25). Catalysed by myo-inositol-1(or 4)-monophosphatase: BKK81_08925.
  4-Aminobutyraldehyde <=> 4-Aminobutanoate. 4-Aminobutyraldehyde + NADP+ + H2O <=> 4-Aminobutanoate + NADPH + H+ (R01986, EC 1.2.1.3). Catalysed by aldehyde dehydrogenase (NAD+): BKK81_06875, BKK81_10065.
  4-Aminobutyraldehyde <=> 4-Aminobutanoate. 4-Aminobutyraldehyde + NAD+ + H2O <=> 4-Aminobutanoate + NADH + H+ (R02549, EC 1.2.1.3). Catalysed by aldehyde dehydrogenase (NAD+): BKK81_06875, BKK81_10065.
  Spermidine <=> 1,3-Diaminopropane + 4-Aminobutyraldehyde. Spermidine + Oxygen + H2O <=> 1,3-Diaminopropane + 4-Aminobutyraldehyde + Hydrogen peroxide (R01914, EC 1.5.99.6). Catalysed by spermidine dehydrogenase: BKK81_10840.
  Spermidine <=> 1,3-Diaminopropane + 4-Aminobutyraldehyde. Spermidine + Acceptor + H2O <=> 1,3-Diaminopropane + 4-Aminobutyraldehyde + Reduced acceptor (R01915, EC 1.5.99.6). Catalysed by spermidine dehydrogenase: BKK81_10840.
  5-Hydroxy-N-formylkynurenine <=> 5-Hydroxykynurenine. 5-Hydroxy-N-formylkynurenine + H2O <=> 5-Hydroxykynurenine + Formate (R04911, EC 3.5.1.9). Catalysed by arylformamidase: BKK81_31235; arylformamidase: BKK81_15670.
  3,4-Dihydroxymandelaldehyde <=> 3,4-Dihydroxyphenylethyleneglycol. 3,4-Dihydroxyphenylethyleneglycol + NAD+ <=> 3,4-Dihydroxymandelaldehyde + NADH + H+ (R04880, EC 1.1.1.1). Catalysed by S-(hydroxymethyl)glutathione dehydrogenase / alcohol dehydrogenase: BKK81_23435, BKK81_30895, BKK81_32790; alcohol dehydrogenase, propanol-preferring: BKK81_14410, BKK81_25205.
  Creatinine <=> N-Methylhydantoin. Creatinine + H2O <=> N-Methylhydantoin + Ammonia (R02922, EC 3.5.4.21). Catalysed by cytosine/creatinine deaminase: BKK81_30110.
  N-Methylhydantoin <=> N-Carbamoylsarcosine. ATP + N-Methylhydantoin + 2 H2O <=> ADP + Orthophosphate + N-Carbamoylsarcosine (R03187, EC 3.5.2.14). Catalysed by N-methylhydantoinase A: BKK81_02140, BKK81_19385; N-methylhydantoinase B: BKK81_19380.
  L-Glutamate 5-semialdehyde <=> L-Glutamate. L-Glutamate 5-semialdehyde + NAD+ + H2O <=> L-Glutamate + NADH + H+ (R00245, EC 1.2.1.88). Catalysed by RHH-type transcriptional regulator, proline utilization regulon repressor / proline dehydrogenase / delta 1-pyrroline-5-carboxylate dehydrogenase: putA.
  Parapyruvate <=> Pyruvate. Parapyruvate <=> 2 Pyruvate (R00008, EC 4.1.3.17). Catalysed by 4-hydroxy-4-methyl-2-oxoglutarate aldolase: BKK81_20570, BKK81_24920, BKK81_29745, BKK81_29750, BKK81_29755.
  sn-Glycerol 3-phosphate <=> Glycerone phosphate. sn-Glycerol 3-phosphate + NAD+ <=> Glycerone phosphate + NADH + H+ (R00842, EC 1.1.1.94). Catalysed by glycerol-3-phosphate dehydrogenase (NAD(P)+): BKK81_04085.
  sn-Glycerol 3-phosphate <=> Glycerone phosphate. sn-Glycerol 3-phosphate + NADP+ <=> Glycerone phosphate + NADPH + H+ (R00844, EC 1.1.1.94). Catalysed by glycerol-3-phosphate dehydrogenase (NAD(P)+): BKK81_04085.
  sn-Glycerol 3-phosphate <=> Glycerol. ATP + Glycerol <=> ADP + sn-Glycerol 3-phosphate (R00847, EC 2.7.1.30). Catalysed by glycerol kinase: BKK81_14355.
  sn-Glycerol 3-phosphate <=> Glycerone phosphate. sn-Glycerol 3-phosphate + FAD <=> Glycerone phosphate + FADH2 (R00848, EC 1.1.5.3). Catalysed by glycerol-3-phosphate dehydrogenase: BKK81_14360.
  sn-Glycerol 3-phosphate <=> 1-Acyl-sn-glycerol 3-phosphate. Acyl phosphate + sn-Glycerol 3-phosphate <=> 1-Acyl-sn-glycerol 3-phosphate + Orthophosphate (R12241, EC 2.3.1.275). Catalysed by acyl phosphate:glycerol-3-phosphate acyltransferase: BKK81_05590.
  Ethanolamine <=> Acetaldehyde. Ethanolamine <=> Acetaldehyde + Ammonia (R00749, EC 4.3.1.7). Catalysed by ethanolamine ammonia-lyase large subunit: BKK81_21420; ethanolamine ammonia-lyase small subunit: BKK81_21415.
  CDP-diacylglycerol <=> Phosphatidylglycerophosphate. CDP-diacylglycerol + sn-Glycerol 3-phosphate <=> CMP + Phosphatidylglycerophosphate (R01801, EC 2.7.8.5). Catalysed by CDP-diacylglycerol---glycerol-3-phosphate 3-phosphatidyltransferase: BKK81_14545.
  Phosphatidylglycerophosphate <=> Phosphatidylglycerol. Phosphatidylglycerophosphate + H2O <=> Phosphatidylglycerol + Orthophosphate (R02029, EC 3.1.3.27). Catalysed by phosphatidylglycerophosphatase A: BKK81_17175.
  Cardiolipin <=> Phosphatidylglycerol. 2 Phosphatidylglycerol <=> Cardiolipin + Glycerol (R07390, EC 2.7.8.-). Catalysed by cardiolipin synthase A/B: BKK81_04655, BKK81_30255.
  Cardiolipin <=> Phosphatidylglycerol. Phosphatidylglycerol + Phosphatidylethanolamine <=> Cardiolipin + Ethanolamine (R11062, EC 2.7.8.-). Catalysed by cardiolipin synthase C: BKK81_23430.
  D-Glucose 6-phosphate <=> D-Glucose. ATP + D-Glucose <=> ADP + D-Glucose 6-phosphate (R00299, EC 2.7.1.2). Catalysed by glucokinase: BKK81_21875.
  D-Glucose 6-phosphate <=> D-Fructose 6-phosphate (R00771, EC 5.3.1.9). Catalysed by glucose-6-phosphate isomerase: BKK81_11375, BKK81_25310.
  D-Ornithine <=> 5-Amino-2-oxopentanoic acid. D-Ornithine + 2-Oxo acid <=> 5-Amino-2-oxopentanoic acid + D-Amino acid (R02459, EC 2.6.1.21). Catalysed by D-alanine transaminase: BKK81_10025.
  Lactosylceramide <=> Lactosylceramide sulfate. Lactosylceramide sulfate + H2O <=> Lactosylceramide + Sulfate (R12961, EC 3.1.6.8). Catalysed by arylsulfatase A: BKK81_12025.
  Glutathione <=> Cys-Gly. Glutathione + H2O <=> Cys-Gly + L-Glutamate (R00494, EC 3.4.19.13). Catalysed by gamma-glutamyltranspeptidase / glutathione hydrolase: BKK81_08250, BKK81_15515, BKK81_31330, BKK81_32060.
  Cys-Gly <=> Glycine + L-Cysteine. Cys-Gly + H2O <=> L-Cysteine + Glycine (R00899, EC 3.4.11.1, 3.4.11.2). Catalysed by leucyl aminopeptidase: BKK81_16375, BKK81_19305; aminopeptidase N: BKK81_07675.
  Glutathione <=> (5-L-Glutamyl)-L-amino acid. Glutathione + L-Amino acid <=> Cys-Gly + (5-L-Glutamyl)-L-amino acid (R01262, EC 2.3.2.2). Catalysed by gamma-glutamyltranspeptidase / glutathione hydrolase: BKK81_08250, BKK81_15515, BKK81_31330, BKK81_32060.
  Glutathione <=> R-S-Glutathione. RX + Glutathione <=> Halide + R-S-Glutathione (R03522, EC 2.5.1.18). Catalysed by glutathione S-transferase: BKK81_02740, BKK81_03640, BKK81_08280, BKK81_09895, BKK81_15060, BKK81_15845, BKK81_17015, BKK81_17355, BKK81_23820, BKK81_31995, BKK81_32815.
  R-S-Glutathione <=> R-S-Cysteinylglycine. R-S-Glutathione + H2O <=> R-S-Cysteinylglycine + L-Glutamate (R03916, EC 2.3.2.2). Catalysed by gamma-glutamyltranspeptidase / glutathione hydrolase: BKK81_08250, BKK81_15515, BKK81_31330, BKK81_32060.
  R-S-Cysteinylglycine <=> S-Substituted L-cysteine. R-S-Cysteinylglycine + H2O <=> S-Substituted L-cysteine + Glycine (R04951, EC 3.4.11.1, 3.4.11.2). Catalysed by leucyl aminopeptidase: BKK81_16375, BKK81_19305; aminopeptidase N: BKK81_07675.
  Glutathione disulfide <=> Glutathione. 2 Glutathione + NADP+ <=> Glutathione disulfide + NADPH + H+ (R00115, EC 1.8.1.7). Catalysed by glutathione reductase (NADPH): BKK81_01685.
  Glutathione <=> 5-Oxoproline + Cys-Gly. Glutathione <=> Cys-Gly + 5-Oxoproline (R11861, EC 4.3.2.7). Catalysed by glutathione-specific gamma-glutamylcyclotransferase: BKK81_15570.
  Glutathione disulfide <=> Glutathione. Hydrogen peroxide + 2 Glutathione <=> Glutathione disulfide + 2 H2O (R00274, EC 1.11.1.9). Catalysed by glutathione peroxidase: BKK81_02730, BKK81_16900.
  Glutathione disulfide <=> Glutathione. 2 Glutathione + ROOH <=> Glutathione disulfide + H2O + ROH (R12578, EC 1.11.1.27). Catalysed by glutathione-dependent peroxiredoxin: BKK81_27145; glutaredoxin/glutathione-dependent peroxiredoxin: BKK81_17545.
  L-Fuculose 1-phosphate <=> Glycerone phosphate. L-Fuculose 1-phosphate <=> Glycerone phosphate + (S)-Lactaldehyde (R02262, EC 4.1.2.17). Catalysed by L-fuculose-phosphate aldolase: BKK81_28545.
  L-Fucose <=> L-Fucono-1,5-lactone. L-Fucose + NAD+ <=> L-Fucono-1,5-lactone + NADH + H+ (R08926, EC 1.1.1.122). Catalysed by D-threo-aldose 1-dehydrogenase: BKK81_10365.
  Nitroalkane <=> Nitrite. Ethylnitronate + Oxygen + Reduced FMN <=> Acetaldehyde + Nitrite + FMN + H2O (R00025, EC 1.13.12.16). Catalysed by nitronate monooxygenase: BKK81_02175, BKK81_03915, BKK81_23750, BKK81_29495, BKK81_30770, BKK81_31095.
  Peptide <=> L-Proline. Peptide + H2O <=> L-Proline + Peptide (R00135, EC 3.4.11.5). Catalysed by proline iminopeptidase: BKK81_28230.
  (R)-Malate <=> Pyruvate. (R)-Malate + NAD+ <=> Pyruvate + CO2 + NADH + H+ (R00215, EC 1.1.1.83). Catalysed by tartrate dehydrogenase/decarboxylase / D-malate dehydrogenase: BKK81_04755, BKK81_20260, BKK81_20915, BKK81_31890.
  4-Carboxy-4-hydroxy-2-oxoadipate <=> Oxaloacetate. 4-Carboxy-4-hydroxy-2-oxoadipate <=> Oxaloacetate + Pyruvate (R00350, EC 4.1.3.17). Catalysed by 4-hydroxy-4-methyl-2-oxoglutarate aldolase: BKK81_20570, BKK81_24920, BKK81_29745, BKK81_29750, BKK81_29755.
  4-Hydroxy-2-oxoglutarate <=> Glyoxylate. 4-Hydroxy-2-oxoglutarate <=> Pyruvate + Glyoxylate (R00470, EC 4.1.3.42). Catalysed by 2-dehydro-3-deoxyphosphogluconate aldolase / (4S)-4-hydroxy-2-oxoglutarate aldolase: BKK81_30555.
  L-Asparagine <=> L-Aspartate. L-Asparagine + H2O <=> L-Aspartate + Ammonia (R00485, EC 3.5.1.1, 3.5.1.38). Catalysed by L-asparaginase: BKK81_13435; glutamin-(asparagin-)ase: BKK81_10095; L-asparaginase / beta-aspartyl-peptidase: BKK81_32165.
  Formamide <=> Ammonia. Formamide + H2O <=> Formate + Ammonia (R00524, EC 3.5.1.49). Catalysed by formamidase: BKK81_02080, BKK81_22150, BKK81_26505.
  Nitrile <=> Ammonia. Nitrile + 2 H2O <=> Carboxylate + Ammonia (R00540, EC 3.5.5.1). Catalysed by nitrilase: BKK81_25795.
  ITP <=> IMP. ITP + H2O <=> IMP + Diphosphate (R00720, EC 3.6.1.66). Catalysed by XTP/dITP diphosphohydrolase: BKK81_07505.
  ITP <=> IDP. ATP + IDP <=> ADP + ITP (R00722, EC 2.7.4.6). Catalysed by nucleoside-diphosphate kinase: BKK81_13865.
  Ethanol <=> Acetaldehyde. Ethanol + NAD+ <=> Acetaldehyde + NADH + H+ (R00754, EC 1.1.1.1). Catalysed by S-(hydroxymethyl)glutathione dehydrogenase / alcohol dehydrogenase: BKK81_23435, BKK81_30895, BKK81_32790; alcohol dehydrogenase, propanol-preferring: BKK81_14410, BKK81_25205.
  Dolichyl phosphate D-mannose <=> GDP-mannose + Dolichyl phosphate. GDP-mannose + Dolichyl phosphate <=> GDP + Dolichyl phosphate D-mannose (R01009, EC 2.4.1.83). Catalysed by dolichol-phosphate mannosyltransferase: BKK81_16010.
  ADP-ribose <=> D-Ribose 5-phosphate. ADP-ribose + H2O <=> AMP + D-Ribose 5-phosphate (R01054, EC 3.6.1.13, 3.6.1.-). Catalysed by ADP-ribose diphosphatase: BKK81_08010.
  Butanal <=> Butanoyl-CoA. Butanal + CoA + NAD+ <=> Butanoyl-CoA + NADH + H+ (R01172, EC 1.2.1.10). Catalysed by acetaldehyde dehydrogenase: BKK81_05960.
  O-Acetyl-L-homoserine <=> L-Homocysteine. O-Acetyl-L-homoserine + Hydrogen sulfide <=> L-Homocysteine + Acetate (R01287, EC 2.5.1.49). Catalysed by O-acetylhomoserine (thiol)-lyase: BKK81_09380, BKK81_31675.
  Phenyllactate <=> Phenylpyruvate. Phenyllactate + NAD+ <=> Phenylpyruvate + NADH + H+ (R01370, EC 1.1.1.237). Catalysed by hydroxycarboxylate dehydrogenase B: BKK81_30325.
  Phenyllactate <=> Phenylpyruvate. Phenyllactate + NADP+ <=> Phenylpyruvate + NADPH + H+ (R01371, EC 1.1.1.237). Catalysed by hydroxycarboxylate dehydrogenase B: BKK81_30325.
  Acyl-[acyl-carrier protein] <=> trans-2,3-Dehydroacyl-[acyl-carrier protein]. Acyl-[acyl-carrier protein] + NADP+ <=> trans-2,3-Dehydroacyl-[acyl-carrier protein] + NADPH + H+ (R01404, EC 1.3.1.10). Catalysed by enoyl-[acyl-carrier protein] reductase I: BKK81_05840, BKK81_14090.
  5-Methylcytosine <=> Thymine. 5-Methylcytosine + H2O <=> Thymine + Ammonia (R01411, EC 3.5.4.1). Catalysed by cytosine/creatinine deaminase: BKK81_30110.
  D-Xylose <=> D-Xylonolactone. D-Xylose + NAD+ <=> D-Xylonolactone + NADH + H+ (R01429, EC 1.1.1.175). Catalysed by D-xylose 1-dehydrogenase: BKK81_23065.
  D-Xylonolactone <=> D-Xylonate. D-Xylonolactone + H2O <=> D-Xylonate (R02427, EC 3.1.1.110). Catalysed by xylono-1,5-lactonase: BKK81_23070.
  Cob(I)alamin <=> Cobamide coenzyme. ATP + Cob(I)alamin <=> Triphosphate + Cobamide coenzyme (R01492, EC 2.5.1.17). Catalysed by cob(I)alamin adenosyltransferase: BKK81_16845; cob(I)alamin adenosyltransferase: BKK81_16265.
  Deoxycytidine <=> dCMP. dCMP + H2O <=> Deoxycytidine + Orthophosphate (R01664, EC 3.1.3.5). Catalysed by 5'-nucleotidase: BKK81_25215; 5'/3'-nucleotidase: BKK81_13905; 5'-nucleotidase / UDP-sugar diphosphatase: BKK81_23180.
  Pyridoxal <=> Pyridoxamine. Pyridoxamine + H2O + Oxygen <=> Pyridoxal + Ammonia + Hydrogen peroxide (R01710, EC 1.4.3.5). Catalysed by pyridoxamine 5'-phosphate oxidase: BKK81_15615.
  Pyridoxal <=> Pyridoxine. Pyridoxine + Oxygen <=> Pyridoxal + Hydrogen peroxide (R01711, EC 1.4.3.5). Catalysed by pyridoxamine 5'-phosphate oxidase: BKK81_15615.
  (R)-S-Lactoylglutathione <=> (R)-Lactate. (R)-S-Lactoylglutathione + H2O <=> Glutathione + (R)-Lactate (R01736, EC 3.1.2.6). Catalysed by hydroxyacylglutathione hydrolase: BKK81_00935, BKK81_14270.
  2-Keto-D-gluconic acid <=> D-Gluconic acid. D-Gluconic acid + NADP+ <=> 2-Keto-D-gluconic acid + NADPH + H+ (R01739, EC 1.1.1.215). Catalysed by glyoxylate/hydroxypyruvate/2-ketogluconate reductase: BKK81_14740.
  O-Acetyl-L-homoserine <=> L-Homoserine. Acetyl-CoA + L-Homoserine <=> CoA + O-Acetyl-L-homoserine (R01776, EC 2.3.1.31). Catalysed by homoserine O-acetyltransferase/O-succinyltransferase: BKK81_03430.
  O-Acetyl-L-homoserine <=> L-Homocysteine. O-Acetyl-L-homoserine + Thiosulfate + Thioredoxin + H+ <=> L-Homocysteine + Sulfite + Thioredoxin disulfide + Acetate (R02026). Catalysed by O-acetylhomoserine (thiol)-lyase: BKK81_09380, BKK81_31675.
  Imidazole-4-acetaldehyde <=> Imidazole-4-acetate. Imidazole-4-acetaldehyde + NAD+ + H2O <=> Imidazole-4-acetate + NADH + H+ (R04065, EC 1.2.1.3). Catalysed by aldehyde dehydrogenase (NAD+): BKK81_06875, BKK81_10065.
  Nicotinamide-beta-riboside <=> Nicotinamide D-ribonucleotide. Nicotinamide D-ribonucleotide + H2O <=> Nicotinamide-beta-riboside + Orthophosphate (R02323, EC 3.1.3.5). Catalysed by 5'-nucleotidase: BKK81_25215; 5'/3'-nucleotidase: BKK81_13905; 5'-nucleotidase / UDP-sugar diphosphatase: BKK81_23180.
  Nicotinamide D-ribonucleotide <=> NAD+. ATP + Nicotinamide D-ribonucleotide <=> Diphosphate + NAD+ (R00137, EC 2.7.7.18). Catalysed by nicotinate-nucleotide adenylyltransferase: BKK81_07305.
  Nicotinamide D-ribonucleotide <=> Nicotinate D-ribonucleotide. Nicotinamide D-ribonucleotide + H2O <=> Nicotinate D-ribonucleotide + Ammonia (R02322, EC 3.5.1.42). Catalysed by nicotinamide-nucleotide amidase: BKK81_17180.
  2-Dehydro-3-deoxy-L-rhamnonate <=> 2,4-Diketo-3-deoxy-L-fuconate. 2-Dehydro-3-deoxy-L-rhamnonate + NAD+ <=> 2,4-Diketo-3-deoxy-L-fuconate + NADH + H+ (R11339, EC 1.1.1.401). Catalysed by 2-dehydro-3-deoxy-L-rhamnonate dehydrogenase (NAD+): BKK81_19460.
  2,4-Diketo-3-deoxy-L-fuconate <=> (S)-Lactate. 2,4-Diketo-3-deoxy-L-fuconate + H2O <=> (S)-Lactate + Pyruvate (R10691, EC 3.7.1.26). Catalysed by 2,4-didehydro-3-deoxy-L-rhamnonate hydrolase: BKK81_02775, BKK81_20105.
  Deoxyuridine <=> dUMP. dUMP + H2O <=> Deoxyuridine + Orthophosphate (R02102, EC 3.1.3.5). Catalysed by 5'-nucleotidase: BKK81_25215; 5'/3'-nucleotidase: BKK81_13905; 5'-nucleotidase / UDP-sugar diphosphatase: BKK81_23180.
  Deoxyuridine <=> Uracil. Deoxyuridine + Orthophosphate <=> Uracil + 2-Deoxy-D-ribose 1-phosphate (R02484, EC 2.4.2.4). Catalysed by thymidine phosphorylase: BKK81_22450.
  (R)-Lactaldehyde <=> Methylglyoxal. (R)-Lactaldehyde + NAD+ <=> Methylglyoxal + NADH + H+ (R02527, EC 1.1.1.79). Catalysed by glyoxylate/hydroxypyruvate reductase: BKK81_02610, BKK81_03285, BKK81_20295.
  (R)-S-Lactoylglutathione <=> Methylglyoxal. (R)-S-Lactoylglutathione <=> Glutathione + Methylglyoxal (R02530, EC 4.4.1.5). Catalysed by lactoylglutathione lyase: BKK81_04950.
  beta-D-Fructose 6-phosphate <=> alpha-D-Glucose 6-phosphate. alpha-D-Glucose 6-phosphate <=> beta-D-Fructose 6-phosphate (R02740, EC 5.3.1.9). Catalysed by glucose-6-phosphate isomerase: BKK81_11375, BKK81_25310.
  3-Oxoacyl-[acyl-carrier protein] <=> (3R)-3-Hydroxyacyl-[acyl-carrier protein]. (3R)-3-Hydroxyacyl-[acyl-carrier protein] + NADP+ <=> 3-Oxoacyl-[acyl-carrier protein] + NADPH + H+ (R02767, EC 1.1.1.100). Catalysed by 3-oxoacyl-[acyl-carrier protein] reductase: BKK81_06380, fabG, BKK81_07400, BKK81_17220, BKK81_19015, BKK81_20320, BKK81_23185, BKK81_24830, BKK81_26970, BKK81_32255.
  (3R)-3-Hydroxyacyl-[acyl-carrier protein] <=> trans-2,3-Dehydroacyl-[acyl-carrier protein]. (3R)-3-Hydroxyacyl-[acyl-carrier protein] <=> trans-2,3-Dehydroacyl-[acyl-carrier protein] + H2O (R10208, EC 4.2.1.59). Catalysed by 3-hydroxyacyl-[acyl-carrier-protein] dehydratase: BKK81_09790, BKK81_29020.
  UDP-N-acetylmuramoyl-L-alanine <=> UDP-N-acetylmuramoyl-L-alanyl-D-glutamate. ATP + UDP-N-acetylmuramoyl-L-alanine + D-Glutamate <=> ADP + Orthophosphate + UDP-N-acetylmuramoyl-L-alanyl-D-glutamate (R02783, EC 6.3.2.9). Catalysed by UDP-N-acetylmuramoylalanine--D-glutamate ligase: BKK81_17585.
  UDP-N-acetylmuramoyl-L-alanyl-gamma-D-glutamyl-L-lysine <=> UDPMurNAc(oyl-L-Ala-D-gamma-Glu-L-Lys-D-Ala-D-Ala). ATP + UDP-N-acetylmuramoyl-L-alanyl-gamma-D-glutamyl-L-lysine + D-Alanyl-D-alanine <=> ADP + Orthophosphate + UDPMurNAc(oyl-L-Ala-D-gamma-Glu-L-Lys-D-Ala-D-Ala) (R04573, EC 6.3.2.10). Catalysed by UDP-N-acetylmuramoyl-tripeptide--D-alanyl-D-alanine ligase: BKK81_17595.
  UDPMurNAc(oyl-L-Ala-D-gamma-Glu-L-Lys-D-Ala-D-Ala) <=> MurAc(oyl-L-Ala-D-gamma-Glu-L-Lys-D-Ala-D-Ala)-diphospho-undecaprenol. UDPMurNAc(oyl-L-Ala-D-gamma-Glu-L-Lys-D-Ala-D-Ala) + di-trans,poly-cis-Undecaprenyl phosphate <=> UMP + MurAc(oyl-L-Ala-D-gamma-Glu-L-Lys-D-Ala-D-Ala)-diphospho-undecaprenol (R05629, EC 2.7.8.13). Catalysed by phospho-N-acetylmuramoyl-pentapeptide-transferase: BKK81_17590.
